Methane metabolism in Bartonella henselae str. Houston-1
Subsystem of 283166.5 (emmamglass/PATHGENN), a genome-scale metabolic model of Bartonella henselae str. Houston-1. It holds 4 reactions and 4 genes.
The model file names no subsystems; reactions are grouped by the subsystem or pathway that their identifiers have in BiGG, VMH, KEGG or MetaCyc, so a group may be only a fragment of its pathway.
Gene identifiers with a prefix, such as geb:GM18_3695, appear to be sequence matches in KEGG and can belong to other species.

- Formate + NADP → NADPH + CO2 in the cytosol. Formate dehydrogenase (NADP+) (EC 1.17.1.10, 1.2.1.43), encoded by geb:GM18_3695.
- Glycerone-phosphate + Glyceraldehyde3-phosphate ⇌ D-fructose-1,6-bisphosphate in the cytosol. Fructose-Bisphosphate Aldolase, Putative (EC 4.1.2.13), encoded by bhe:BH15060.
- H2O + D-fructose-1,6-bisphosphate ⇌ Phosphate + D-fructose-6-phosphate in the cytosol. Fructose-1,6-Bisphosphatase, Putative / D-Fructose-1,6-Bisphosphate 1-Phosphohydrolase, Putative / Fbpase, Putative (EC 3.1.3.11), encoded by bhe:BH10020.
- H4MPT + L-Serine ⇌ 5,10-Methylenetetrahydromethanopterin + H2O + Glycine in the cytosol. 5,10-methylenetetrahydromethanopterin:glycine hydroxymethyltransferase (EC 2.1.2.-, 2.1.2.1), encoded by bhe:BH07540.

Genes: geb:GM18_3695, bhe:BH15060, bhe:BH10020, bhe:BH07540